Generated by homology with MetaCyc database (JunGeng/Microbiota-D3): factor 430 biosynthesis
Organism: Methanosphaera stadtmanae DSM 3091
4 reactions and 3 genes.

1. Ni-sirohydrochlorin a,c-diamide synthase (RXN-8060), EC 6.3.5.12
   2 ATP + Ni-sirohydrochlorin + 2 L-glutamine + 2 H2O => 2 ADP + Ni-sirohydrochlorin a,c-diamide + 2 L-glutamate + 2 H+ + 2 phosphate  (system)
   Genes: cfbB

2. Ni-sirohydrochlorin a,c-diamide reductive cyclase (RXN-8061), EC 6.3.3.7
   ATP + Ni-sirohydrochlorin a,c-diamide + 3 A(H2) + H2O => ADP + 3 an oxidized electron carrier + 15,173-seco-F430-173-acid + phosphate  (system)
   Genes: cfbD

3. uroporphyrinogen-III C-methyltransferase;uroporphyrin-III (C2)-methyltransferase;S-adenosyl-L-methionine:uroporphyrinogen-III C-methyltransferase;uroporphyrinogen-III (C2)-methyltransferase (UROPORIIIMETHYLTRANSA-RXN)
   S-Adenosyl-L-methionine + uroporphyrinogen-III => S-adenosyl-L-homocysteine + precorrin-1 + H+  (system)
   Genes: cobA

4. uroporphyrinogen-III (C7)-methyltransferase;uroporphyrin-III (C7)-methyltransferase;precorrin-1 C-methyltransferase;S-adenosyl-L-methionine:precorrin-1 C-methyltransferase (RXN-8675)
   precorrin-1 + S-Adenosyl-L-methionine => S-adenosyl-L-homocysteine + precorrin-2  (system)
   Genes: cobA